AGORA2 Escherichia coli DEC14C: Heme synthesis
Organism: Escherichia coli DEC14C
9 reactions and 10 genes.

1. Ferrochelatase, Cytosol (FCLTc)
   Fe2+ + Protoporphyrin => 2 H+ + Protoheme  (cytosol)
   Genes: BD97_RS20375

2. Heme O synthase (HEMEOS), EC 2.5.1.-
   Farnesyl diphosphate + H2O + Protoheme => Heme O + Diphosphate  (cytosol)
   Genes: BD97_RS20610

3. glutamate-1-semialdehyde aminotransferase (G1SAT), EC 5.4.3.8
   L-Glutamate 1-semialdehyde <=> 5-Amino-4-oxopentanoate  (cytosol)
   Genes: BD97_RS21915

4. Porphobilinogen Synthase (PPBNGS), EC 4.2.1.24
   2 5-Amino-4-oxopentanoate => 2 H2O + H+ + Porphobilinogen  (cytosol)
   Genes: BD97_RS20885

5. Hydroxymethylbilane Synthase (HMBS), EC 2.5.1.61, 4.3.1.8
   H2O + 4 Porphobilinogen => Hydroxymethylbilane + 4 Ammonium  (cytosol)
   Genes: BD97_RS03290

6. Uroporphyrinogen-Iii Synthase (UPP3S), EC 4.2.1.75
   Hydroxymethylbilane => H2O + Uroporphyrinogen III  (cytosol)
   Genes: BD97_RS03295 or (BD97_RS21045 or WP_001275861.1)

7. Uroporphyrinogen Decarboxylase (Uroporphyrinogen Iii) (UPPDC1), EC 4.1.1.37
   4 H+ + Uroporphyrinogen III => 4 CO2 + Coproporphyrinogen III  (cytosol)
   Genes: BD97_RS02060

8. Coproporphyrinogen Oxidase (O2 Required) (CPPPGO), EC 1.3.3.3
   Coproporphyrinogen III + 2 H+ + O2 => 2 CO2 + 2 H2O + Protoporphyrinogen IX  (cytosol)
   Genes: BD97_RS10360

9. uroporphyrinogen decarboxylase (uroporphyrinogen I) (UPPDC2b), EC 4.1.1.37
   UroporphyrinogenI + 4 H+ => 4 CO2 + Coproporphyrinogen I  (cytosol)
   Genes: BD97_RS02060